One subsystem of Model Exported from COBRA Toolbox (emilpaulitz/PCM), a genome-scale metabolic model of an organism or community that the file does not name: 6 reactions and 34 genes.

reaction | equation | compartment | EC | gene rule | PMID
alpha-D-Glucose 6-phosphate ketol-isomerase | alpha-D-Glucose 6-phosphate <-> D-Fructose 6-phosphate | chloroplast | 5.3.1.9 | LOC122000855 or LOC122005146 or LOC122019580 or lcl_NC_055986.1_prot_XP_042468059.1_937 or lcl_NC_055987.1_prot_XP_042432972.1_904 or lcl_NC_055998.1_prot_XP_042411261.1_462 or lcl_NC_055998.1_prot_XP_042411262.1_463 or lcl_NC_055998.1_prot_XP_042411263.1_464 or lcl_NC_055998.1_prot_XP_042411264.1_465 or lcl_NC_055999.1_prot_XP_042416006.1_532 or lcl_NC_055999.1_prot_XP_042416007.1_533 or lcl_NC_055999.1_prot_XP_042416008.1_534 or lcl_NC_055999.1_prot_XP_042416009.1_535 or lcl_NC_055999.1_prot_XP_042416010.1_536 | -
UDP-glucose:D-fructose-6-phosphate 2-alpha-D-glucosyltransferase | UDP-Glucose + D-Fructose 6-phosphate -> Uridine diphosphate + H+, proton + Sucrose 6'-phosphate | chloroplast | 2.4.1.14 | Potri.018G124700 or Potri.018G025100 or Potri.006G064300 or Potri.017G057800 or Potri.013G095500 or Potri.001G317600 | -
ATP:D-glucose 6-phosphotransferase | Adenosine 5-triphosphate + Glucose + H+, proton -> Adenosine 5-diphosphate + D-Glucose 6-phosphate | chloroplast | 2.7.1.1, 2.7.1.2 | LOC121969747 or LOC121974874 or LOC122042795 or LOC122047312 | -
alpha-D-glucose 1,6-phosphomutase | 2 H+, proton + Glucose 1-phosphate <-> D-Glucose 6-phosphate | chloroplast | 5.4.2.2 | LOC122007892 or LOC122007905 or lcl_NC_056000.1_prot_XP_042419361.1_1701 or lcl_NC_056000.1_prot_XP_042419378.1_1705 or lcl_NC_056001.1_prot_XP_042426646.1_1618 | -
sucrose-6F-phosphate phosphohydrolase | H2O, water + Sucrose 6'-phosphate -> Orthophosphate + 2 H+, proton + Sucrose | chloroplast | 3.1.3.24 | Potri.006G199800 or Potri.008G013300 or Potri.016G066100 | -
Phosphoglucomutase | beta-D-glucose 6-phosphate <-> Glucose 1-phosphate | chloroplast | 5.4.2.2 | LOC122007892 or LOC122007905 or lcl_NC_055998.1_prot_XP_042413317.1_2969 or lcl_NC_055999.1_prot_XP_042418003.1_3064 or lcl_NC_056000.1_prot_XP_042419361.1_1701 or lcl_NC_056000.1_prot_XP_042419378.1_1705 or lcl_NC_056001.1_prot_XP_042426646.1_1618 | -

Genes: LOC121969747, LOC121974874, LOC122042795, LOC122047312, LOC122000855, LOC122005146, LOC122019580, lcl_NC_055986.1_prot_XP_042468059.1_937, lcl_NC_055987.1_prot_XP_042432972.1_904, lcl_NC_055998.1_prot_XP_042411261.1_462, lcl_NC_055998.1_prot_XP_042411262.1_463, lcl_NC_055998.1_prot_XP_042411263.1_464, lcl_NC_055998.1_prot_XP_042411264.1_465, lcl_NC_055999.1_prot_XP_042416006.1_532, lcl_NC_055999.1_prot_XP_042416007.1_533, lcl_NC_055999.1_prot_XP_042416008.1_534, lcl_NC_055999.1_prot_XP_042416009.1_535, lcl_NC_055999.1_prot_XP_042416010.1_536, LOC122007892, LOC122007905, lcl_NC_056000.1_prot_XP_042419361.1_1701, lcl_NC_056000.1_prot_XP_042419378.1_1705, lcl_NC_056001.1_prot_XP_042426646.1_1618, lcl_NC_055998.1_prot_XP_042413317.1_2969, lcl_NC_055999.1_prot_XP_042418003.1_3064, Potri.006G199800, Potri.008G013300, Potri.016G066100, Potri.018G124700, Potri.018G025100, Potri.006G064300, Potri.017G057800, Potri.013G095500, Potri.001G317600

Subsystem: MetaCyc:sucrose biosynthesis II